Path2Models BMID000000141855: Amino sugar and nucleotide sugar metabolism
Organism: Streptococcus thermophilus (strain ATCC BAA-250 / LMG 18311)
27 reactions and 43 genes.
The model assigns no subsystems; reactions are grouped by the KEGG pathway of their KEGG reaction, so a group may be only a fragment of its pathway. Arrows are two-way because the pipeline did not curate directions.

1. UDP-glucose 4-epimerase, EC 5.1.3.2
   UDP-D-glucose(2-) ⇌ UDP-alpha-D-galactose  (intracellular)
   Genes: stu1169 or stu1400 or MetaCyc_GI6K_1144_MONOMER or MetaCyc_GI6K_1354_MONOMER

2. UDP-glucose:alpha-D-galactose-1-phosphate uridylyltransferase, EC 2.7.7.12
   alpha-D-galactose 1-phosphate(2-) + UDP-D-glucose(2-) ⇌ alpha-D-glucose 1-phosphate(2-) + UDP-alpha-D-galactose  (intracellular)
   Genes: stu1401 or MetaCyc_GI6K_1355_MONOMER

3. alpha-D-Glucose 1-phosphate 1,6-phosphomutase, EC 5.4.2.10, 5.4.2.2, 5.4.2.5, 5.4.2.6, 5.4.2.8
   alpha-D-glucose 6-phosphate(2-) ⇌ alpha-D-glucose 1-phosphate(2-)  (intracellular)
   Genes: stu0787 or MetaCyc_GI6K_805_MONOMER

4. UTP:alpha-D-glucose-1-phosphate uridylyltransferase, EC 2.7.7.9
   H(+) + diphosphate(3-) + UDP-D-glucose(2-) ⇌ H(+) + UTP (3-) + alpha-D-glucose 1-phosphate(2-)  (intracellular)
   Genes: stu1833 or MetaCyc_GI6K_1782_MONOMER

5. UTP:N-acetyl-alpha-D-glucosamine-1-phosphate uridylyltransferase, EC 2.7.7.23
   H(+) + diphosphate(3-) + UDP-N-acetyl-alpha-D-glucosamine(2-) ⇌ H(+) + UTP (3-) + N-acetyl-alpha-D-glucosamine 1-phosphate(2-)  (intracellular)
   Genes: stu0563 or MetaCyc_GI6K_605_MONOMER

6. Acetyl-CoA:D-glucosamine-1-phosphate N-acetyltransferase, EC 2.3.1.157
   H(+) + CoA + N-acetyl-alpha-D-glucosamine 1-phosphate(2-) ⇌ acetyl-CoA(4-) + alpha-D-glucosamine 1-phosphate(1-)  (intracellular)
   Genes: stu0563 or MetaCyc_GI6K_605_MONOMER

7. acetyl-CoA:D-glucosamine-6-phosphate N-acetyltransferase, EC 2.3.1.4
   H(+) + CoA + N-acetyl-D-glucosamine 6-phosphate ⇌ acetyl-CoA(4-) + 2-ammonio-2-deoxy-D-glucopyranose 6-phosphate(1-)  (intracellular)
   Genes: stu0501

8. L-glutamine:D-fructose-6-phosphate isomerase (deaminating), EC 2.6.1.16
   L-glutamine zwitterion + beta-D-fructofuranose 6-phosphate(2-) ⇌ 2-ammonio-2-deoxy-D-glucopyranose 6-phosphate(1-) + L-glutamate  (intracellular)
   Genes: stu0873 or stu0541 or MetaCyc_GI6K_881_MONOMER

9. D-glucosamine-6-phosphate aminohydrolase (ketol isomerizing), EC 3.5.99.6
   H2O + 2-ammonio-2-deoxy-D-glucopyranose 6-phosphate(1-) ⇌ NH4(+) + beta-D-fructofuranose 6-phosphate(2-)  (intracellular)
   Genes: stu0541 or stu0873 or MetaCyc_GI6K_584_MONOMER

10. alpha-D-Glucose 6-phosphate ketol-isomerase, EC 5.3.1.9
   beta-D-fructofuranose 6-phosphate(2-) ⇌ alpha-D-glucose 6-phosphate(2-)  (intracellular)
   Genes: stu0194 or MetaCyc_GI6K_245_MONOMER

11. Protein-N(pai)-phosphohistidine:sugar N(pai)-phosphotransferase, EC 2.7.1.69
   2 H(+) + alpha-D-glucose 6-phosphate(2-) + Protein histidine ⇌ D-glucopyranose + Protein N(pi)-phospho-L-histidine  (intracellular)
   Genes: stu0191 or stu0192

12. Protein-N(pai)-phosphohistidine:sugar N(pai)-phosphotransferase, EC 2.7.1.69
   2 H(+) + D-mannopyranose 6-phosphate(2-) + Protein histidine ⇌ D-mannopyranose + Protein N(pi)-phospho-L-histidine  (intracellular)
   Genes: stu0331 or stu0332 or stu0333

13. Protein-N(pai)-phosphohistidine:sugar N(pai)-phosphotransferase, EC 2.7.1.69
   2 H(+) + N-acetyl-beta-muramate 6-phosphate + Protein histidine ⇌ N-acetylmuramate + Protein N(pi)-phospho-L-histidine  (intracellular)
   Genes: stu0192

14. ATP:D-mannose 6-phosphotransferase, EC 2.7.1.1, 2.7.1.7
   H(+) + D-mannopyranose 6-phosphate(2-) + ADP ⇌ D-mannopyranose + ATP  (intracellular)
   Genes: stu0331 or stu0332 or stu0333

15. ATP:alpha-D-glucose 6-phosphotransferase, EC 2.7.1.1, 2.7.1.2
   H(+) + alpha-D-glucose 6-phosphate(2-) + ADP ⇌ ATP + alpha-D-glucose  (intracellular)
   Genes: stu0728

16. Polyphosphate:D-glucose 6-phosphotransferase, EC 2.7.1.63
   an oligophosphate + alpha-D-glucose ⇌ an oligophosphate + alpha-D-glucose 6-phosphate(2-)  (intracellular)
   Genes: stu0728

17. ATP:D-fructose 6-phosphotransferase, EC 2.7.1.1, 2.7.1.4
   H(+) + ADP + beta-D-fructofuranose 6-phosphate(2-) ⇌ beta-D-fructofuranose + ATP  (intracellular)
   Genes: stu1733 or MetaCyc_GI6K_1676_MONOMER

18. D-mannose-6-phosphate aldose-ketose-isomerase, EC 5.3.1.8
   beta-D-fructofuranose 6-phosphate(2-) ⇌ D-mannopyranose 6-phosphate(2-)  (intracellular)
   Genes: stu1358 or stu1359 or stu1732 or MetaCyc_GI6K_1316_MONOMER or MetaCyc_GI6K_1317_MONOMER or MetaCyc_GI6K_1675_MONOMER

19. D-mannose 6-phosphate 1,6-phosphomutase, EC 5.4.2.8
   alpha-D-mannose 1-phosphate(2-) ⇌ D-mannopyranose 6-phosphate(2-)  (intracellular)
   Genes: MetaCyc_GI6K_1225_MONOMER

20. N-Acetyl-D-glucosamine-6-phosphate amidohydrolase, EC 3.5.1.25
   H2O + N-acetyl-D-glucosamine 6-phosphate ⇌ acetate + 2-ammonio-2-deoxy-D-glucopyranose 6-phosphate(1-)  (intracellular)
   Genes: stu0501 or MetaCyc_GI6K_546_MONOMER

21. D-Glucosamine 1-phosphate 1,6-phosphomutase, EC 5.4.2.10, 5.4.2.2
   alpha-D-glucosamine 1-phosphate(1-) ⇌ 2-ammonio-2-deoxy-D-glucopyranose 6-phosphate(1-)  (intracellular)
   Genes: stu1251 or MetaCyc_GI6K_1225_MONOMER

22. UTP:alpha-D-galactose-1-phosphate uridylyltransferase, EC 2.7.7.10
   H(+) + diphosphate(3-) + UDP-alpha-D-galactose ⇌ H(+) + UTP (3-) + alpha-D-galactose 1-phosphate(2-)  (intracellular)
   Genes: stu1401 or MetaCyc_GI6K_1782_MONOMER

23. ATP:D-galactose 1-phosphotransferase, EC 2.7.1.6
   H(+) + alpha-D-galactose 1-phosphate(2-) + ADP ⇌ ATP + D-galactopyranose  (intracellular)
   Genes: stu1402

24. Phosphoenolpyruvate:UDP-N-acetyl-D-glucosamine 1-carboxyvinyl-transferase, EC 2.5.1.7
   UDP-N-acetyl-alpha-D-glucosamine(2-) + phosphoenolpyruvate ⇌ UDP-N-acetyl-3-O-(1-carboxylatovinyl)-alpha-D-glucosamine + phosphate  (intracellular)
   Genes: stu1167 or stu1560 or MetaCyc_GI6K_1142_MONOMER or MetaCyc_GI6K_1506_MONOMER

25. UDP-N-acetylmuramate:NADP+ oxidoreductase, EC 1.1.1.158
   H(+) + NADH(2-) + UDP-N-acetyl-3-O-(1-carboxylatovinyl)-alpha-D-glucosamine ⇌ UDP-N-acetyl-alpha-D-muramate + NAD(+)  (intracellular)
   Genes: stu1539

26. UDP-N-acetylmuramate:NADP+ oxidoreductase, EC 1.1.1.158
   H(+) + UDP-N-acetyl-3-O-(1-carboxylatovinyl)-alpha-D-glucosamine + NADPH ⇌ NADP(+) + UDP-N-acetyl-alpha-D-muramate  (intracellular)
   Genes: stu1539 or MetaCyc_GI6K_1485_MONOMER

27. GTP:alpha-D-mannose-1-phosphate guanylyltransferase, EC 2.7.7.13
   H(+) + GTP + alpha-D-mannose 1-phosphate(2-) ⇌ diphosphate(3-) + GDP-alpha-D-mannose  (intracellular)